One subsystem of G62_carveme (liaochen1988/Deep_learning_metabolomics_Sergei), a genome-scale metabolic model of an organism or community that the file does not name: 7 reactions and 1 gene.
The model file names no subsystems; reactions are grouped by the subsystem or pathway that their identifiers have in BiGG, VMH, KEGG or MetaCyc, so a group may be only a fragment of its pathway.

reaction | equation | compartment | EC | gene rule | PMID
1-(5-phosphoribosyl)-5-[(5-phosphoribosylamino)methylideneamino)imidazole-4-carboxamide isomerase | 1-(5-Phosphoribosyl)-5-[(5-phosphoribosylamino)methylideneamino]imidazole-4-carboxamide <=> 5-[(5-phospho-1-deoxyribulos-1-ylamino)methylideneamino]-1-(5-phosphoribosyl)imidazole-4-carboxamide | cytosol | 5.3.1.16 | - | -
Imidazole-glycerol-3-phosphate synthase | L-Glutamine + 5-[(5-phospho-1-deoxyribulos-1-ylamino)methylideneamino]-1-(5-phosphoribosyl)imidazole-4-carboxamide => 5-Amino-1-(5-Phospho-D-ribosyl)imidazole-4-carboxamide + D-erythro-1-(Imidazol-4-yl)glycerol 3-phosphate + L-Glutamate + H+ | cytosol | 2.4.2.-, 4.1.3.- | - | -
Histidinol-phosphate transaminase | L-Glutamate + 3-(Imidazol-4-yl)-2-oxopropyl phosphate => 2-Oxoglutarate + L-Histidinol phosphate | cytosol | 2.6.1.9 | - | -
Histidinol-phosphatase | H2O + L-Histidinol phosphate => L-Histidinol + Phosphate | cytosol | 3.1.3.15 | FOGANPOJ_00647 | -
Histidinol dehydrogenase, cytosol | H2O + L-Histidinol + 2 NAD+ => 3 H+ + L-Histidine + 2 NADH | cytosol | 1.1.1.23 | - | -
Phosphoribosylpyrophosphate synthetase | ATP + Alpha-D-Ribose 5-phosphate <=> AMP + H+ + 5-Phospho-alpha-D-ribose 1-diphosphate | cytosol | 2.7.6.1 | - | -
ATP phosphoribosyltransferase | ATP + 5-Phospho-alpha-D-ribose 1-diphosphate => Diphosphate + 1-(5-Phosphoribosyl)-ATP | cytosol | 2.4.2.17 | - | -

Subsystem: Histidine metabolism